One subsystem of Thiobacillus denitrificans ATCC 25259 (ModelSEED/ProjectNotebooks), a genome-scale metabolic model of Thiobacillus denitrificans ATCC 25259: 7 reactions and 5 genes.
The model file names no subsystems; reactions are grouped by the subsystem or pathway that their identifiers have in BiGG, VMH, KEGG or MetaCyc, so a group may be only a fragment of its pathway.

1. 5-methyltetrahydrofolate:NADP+ oxidoreductase, EC 1.5.1.20
   NADP + 5-Methyltetrahydrofolate ⇌ NADPH + H+ + 5-10-Methylenetetrahydrofolate  (cytosol)
   Genes: peg_2590

2. 5,10-methylenetetrahydrofolate:NADP+ oxidoreductase, EC 1.5.1.5
   NADP + 5-10-Methylenetetrahydrofolate ⇌ NADPH + 5-10-Methenyltetrahydrofolate  (cytosol)
   Genes: peg_718

3. 5,10-Methenyltetrahydrofolate 5-hydrolase(decyclizing), EC 3.5.4.9
   H2O + 5-10-Methenyltetrahydrofolate ⇌ H+ + 10-Formyltetrahydrofolate  (cytosol)
   Genes: peg_718

4. 5-methyltetrahydrofolate:NAD+ oxidoreductase, EC 1.5.1.20
   NAD + 5-Methyltetrahydrofolate ⇌ NADH + H+ + 5-10-Methylenetetrahydrofolate  (cytosol)
   Genes: peg_2590

5. 5-Formyltetrahydrofolate cyclo-ligase (ADP-forming), EC 6.3.3.2
   5-Formyltetrahydrofolate + ATP → Phosphate + ADP + 5-10-Methenyltetrahydrofolate  (cytosol)
   Genes: peg_2799

6. 5,6,7,8-Tetrahydrofolate:NADP+ oxidoreductase, EC 1.5.1.3
   Tetrahydrofolate + NADP ⇌ NADPH + H+ + Dihydrofolate  (cytosol)
   Genes: peg_2179 or peg_2773

7. Dihydrofolate:NADP+ oxidoreductase, EC 1.5.1.3
   NADP + Dihydrofolate ⇌ NADPH + Folate + H+  (cytosol)
   Genes: peg_2179 or peg_2773

Genes: peg_2590, peg_718, peg_2799, peg_2179, peg_2773

Subsystem: One carbon pool by folate